Vitamin B6 metabolism in Gardnerella vaginalis 315-A
Subsystem of 879307.3 (emmamglass/bacterialvaginosis_interactions), a genome-scale metabolic model of Gardnerella vaginalis 315-A. It holds 3 reactions and 2 genes.
The model file names no subsystems; reactions are grouped by the subsystem or pathway that their identifiers have in BiGG, VMH, KEGG or MetaCyc, so a group may be only a fragment of its pathway.
Identifiers like gvh:HMPREF9231_0704 are KEGG genes, often of other species, which seem to stand in for this genome's matching genes.

reaction | equation | compartment | EC | gene rule | PMID
rxn03446_c: O-Phospho-4-hydroxy-L-threonine phospho-lyase (adding water) | 4-(Phosphonooxy)-threonine + H2O -> 4-Hydroxy-L-threonine + Phosphate | cytosol | 4.2.3.1 | gvh:HMPREF9231_0704 | -
rxn38275_c: PYRIDOXINE-4-DEHYDROGENASE-RXN | Pyridoxol + NADP <-> Pyridoxal + NADPH + H+ | cytosol | 1.1.1.65 | gvg:HMPREF0421_20336 | -
rxn00123_c: pyridoxal-5'-phosphate phosphohydrolase | Pyridoxal phosphate + H2O -> Pyridoxal + Phosphate | cytosol | 3.1.3.74 | - | -